# Metabolic pathways - Yersinia pestis A1122 (part 7 of 9)
KEGG pathway ypt01100
Organism: Yersinia pestis A1122 (Prokaryotes > Bacteria > Enterobacteria > Yersinia)
Derived from the reference map by orthology, which does not show that the pathway is active here.

Further reactions
* D-Phenylalanine <=> Phenylpyruvate. D-Phenylalanine + H2O + Quinone <=> Phenylpyruvate + Ammonia + Hydroquinone (R01374, EC 1.4.5.1). Catalysed by D-amino-acid dehydrogenase: A1122_15415.
* L-Phenylalanine <=> 2-Phenylacetamide. L-Phenylalanine + Oxygen <=> 2-Phenylacetamide + CO2 (R00698, EC 1.11.1.21). Catalysed by catalase-peroxidase: A1122_09340.
* L-Phenylalanine <=> Phenethylamine. L-Phenylalanine <=> Phenethylamine + CO2 (R00699, EC 4.1.1.28). Catalysed by aromatic-L-amino-acid/L-tryptophan decarboxylase: A1122_19855.
* 4-Hydroxyphenylacetate <=> 3,4-Dihydroxyphenylacetate. 4-Hydroxyphenylacetate + Oxygen + NADH + H+ <=> 3,4-Dihydroxyphenylacetate + NAD+ + H2O (R02698, EC 1.14.14.9). Catalysed by 4-hydroxyphenylacetate 3-monooxygenase: A1122_17020; flavin reductase (NADH): A1122_17015.
* Mandelonitrile <=> Prunasin. Prunasin + H2O <=> Mandelonitrile + D-Glucose (R02558, EC 3.2.1.21). Catalysed by beta-glucosidase: A1122_01995, A1122_12025.
* Prunasin <=> Amygdalin. Prunasin + D-Glucose <=> Amygdalin + H2O (R02985, EC 3.2.1.21). Catalysed by beta-glucosidase: A1122_01995, A1122_12025.
* Quercetin <=> Isoquercitrin. Isoquercitrin + H2O <=> Quercetin + beta-D-Glucose (R13065, EC 3.2.1.21). Catalysed by beta-glucosidase: A1122_01995, A1122_12025.
* 4-Coumaryl alcohol <=> p-Hydroxyphenyl lignin (R04007, EC 1.11.1.21). Catalysed by catalase-peroxidase: A1122_09340.
* Coniferyl alcohol <=> Guaiacyl lignin (R02596, EC 1.11.1.21). Catalysed by catalase-peroxidase: A1122_09340.
* Sinapyl alcohol <=> Syringyl lignin (R03919, EC 1.11.1.21). Catalysed by catalase-peroxidase: A1122_09340.
* Itaconate <=> Itaconyl-CoA. ATP + Itaconate + CoA <=> ADP + Orthophosphate + Itaconyl-CoA (R02404, EC 6.2.1.5). Catalysed by succinyl-CoA synthetase alpha subunit: A1122_19435; succinyl-CoA synthetase beta subunit: sucC.
* Glycerone phosphate <=> Methylglyoxal. Glycerone phosphate <=> Methylglyoxal + Orthophosphate (R01016, EC 4.2.3.3). Catalysed by methylglyoxal synthase: mgsA (A1122_18725).
* 2-Deoxy-5-keto-D-gluconic acid 6-phosphate <=> 2-Deoxy-5-keto-D-gluconic acid. 2-Deoxy-5-keto-D-gluconic acid + ATP <=> 2-Deoxy-5-keto-D-gluconic acid 6-phosphate + ADP (R05661, EC 2.7.1.92). Catalysed by 5-dehydro-2-deoxygluconokinase: A1122_13190.
* D-Ribulose 5-phosphate <=> D-Ribulose. ATP + D-Ribulose <=> ADP + D-Ribulose 5-phosphate (R01526, EC 2.7.1.16, 2.7.1.47). Catalysed by L-ribulokinase: A1122_14875; D-ribulokinase: A1122_07600.
* GTP <=> GMP. GTP + H2O <=> GMP + Diphosphate (R00426, EC 3.6.1.9). Catalysed by nucleoside triphosphate diphosphatase: mazG.
* GTP <=> Guanosine 3'-diphosphate 5'-triphosphate. ATP + GTP <=> AMP + Guanosine 3'-diphosphate 5'-triphosphate (R00429, EC 2.7.6.5). Catalysed by GTP pyrophosphokinase: relA (A1122_09030); GTP diphosphokinase / guanosine-3',5'-bis(diphosphate) 3'-diphosphatase: A1122_04955.
* Guanosine 3'-diphosphate 5'-triphosphate <=> Guanosine 3',5'-bis(diphosphate). Guanosine 3'-diphosphate 5'-triphosphate + H2O <=> Guanosine 3',5'-bis(diphosphate) + Orthophosphate (R03409, EC 3.6.1.11, 3.6.1.40). Catalysed by exopolyphosphatase / guanosine-5'-triphosphate,3'-diphosphate pyrophosphatase: A1122_11470.
* Guanosine 3',5'-bis(diphosphate) <=> GDP. Guanosine 3',5'-bis(diphosphate) + H2O <=> GDP + Diphosphate (R00336, EC 3.1.7.2). Catalysed by GTP diphosphokinase / guanosine-3',5'-bis(diphosphate) 3'-diphosphatase: A1122_04955.
* GDP <=> GTP. GTP + Pyruvate <=> GDP + Phosphoenolpyruvate (R00430, EC 2.7.1.40). Catalysed by pyruvate kinase: A1122_14175, A1122_15835.
* GTP <=> 3',5'-Cyclic GMP. GTP <=> 3',5'-Cyclic GMP + Diphosphate (R00434, EC 4.6.1.1). Catalysed by adenylate cyclase, class 1: cyaA (A1122_06590); adenylate cyclase, class 2: A1122_19780.
* 3',5'-Cyclic GMP <=> GMP. 3',5'-Cyclic GMP + H2O <=> GMP (R01234, EC 3.1.4.17). Catalysed by 3',5'-cyclic-nucleotide phosphodiesterase: A1122_12575.
* GMP <=> Guanosine. ATP + Guanosine <=> ADP + GMP (R01228, EC 2.7.1.73). Catalysed by inosine kinase: A1122_10480.
* Guanine <=> GMP. GMP + Diphosphate <=> Guanine + 5-Phospho-alpha-D-ribose 1-diphosphate (R01229, EC 2.4.2.22, 2.4.2.8). Catalysed by hypoxanthine phosphoribosyltransferase: A1122_08865; xanthine phosphoribosyltransferase: A1122_09855.
* Xanthine <=> Xanthosine 5'-phosphate. Xanthosine 5'-phosphate + Diphosphate <=> Xanthine + 5-Phospho-alpha-D-ribose 1-diphosphate (R02142, EC 2.4.2.22, 2.4.2.8). Catalysed by hypoxanthine phosphoribosyltransferase: A1122_08865; xanthine phosphoribosyltransferase: A1122_09855.
* Xanthosine 5'-phosphate <=> Xanthosine. Xanthosine 5'-phosphate + H2O <=> Xanthosine + Orthophosphate (R02719, EC 3.1.3.5). Catalysed by 5'-nucleotidase: A1122_12975; 5'/3'-nucleotidase: surE; 5'-nucleotidase / UDP-sugar diphosphatase: A1122_10495, A1122_10500.
* Xanthosine <=> Xanthine. Xanthosine + Orthophosphate <=> Xanthine + alpha-D-Ribose 1-phosphate (R02297, EC 2.4.2.1). Catalysed by purine-nucleoside phosphorylase: A1122_19740; purine-nucleoside phosphorylase: deoD; purine/pyrimidine-nucleoside phosphorylase: A1122_09905.
* dGTP <=> dGMP. dGTP + H2O <=> dGMP + Diphosphate (R01855, EC 3.6.1.-). Catalysed by XTP/dITP diphosphohydrolase: A1122_00280.
* dGTP <=> Deoxyguanosine. dGTP + H2O <=> Deoxyguanosine + Triphosphate (R01856, EC 3.1.5.1). Catalysed by dGTPase: dgt (A1122_09010).
* Deoxyguanosine <=> dGMP. dGMP + H2O <=> Deoxyguanosine + Orthophosphate (R01968, EC 3.1.3.5, 3.1.3.89). Catalysed by 5'-nucleotidase: A1122_12975; 5'/3'-nucleotidase: surE; 5'-deoxynucleotidase: A1122_13320; 5'-nucleotidase / UDP-sugar diphosphatase: A1122_10495, A1122_10500.
* Deoxyguanosine <=> Guanine. Deoxyguanosine + Orthophosphate <=> Guanine + 2-Deoxy-D-ribose 1-phosphate (R01969, EC 2.4.2.1). Catalysed by purine-nucleoside phosphorylase: A1122_19740; purine-nucleoside phosphorylase: deoD.
* GTP <=> dGTP. GTP + Formate <=> dGTP + CO2 + H2O (R11633, EC 1.1.98.6). Catalysed by ribonucleoside-triphosphate reductase (formate): A1122_08630.
* Dihydrofolate <=> Folate. Dihydrofolate + NAD+ <=> Folate + NADH + H+ (R02235, EC 1.5.1.3). Catalysed by dihydrofolate reductase: folA.
* Folate <=> Tetrahydrofolate. Tetrahydrofolate + 2 NAD+ <=> Folate + 2 NADH + 2 H+ (R00937, EC 1.5.1.3). Catalysed by dihydrofolate reductase: folA.
* Tetrahydrofolate <=> 10-Formyltetrahydrofolate. 10-Formyltetrahydrofolate + H2O <=> Formate + Tetrahydrofolate (R00944, EC 3.5.1.10). Catalysed by formyltetrahydrofolate deformylase: purU (A1122_15295).
* Folinic acid <=> 5,10-Methenyltetrahydrofolate. ATP + Folinic acid + H+ <=> ADP + Orthophosphate + 5,10-Methenyltetrahydrofolate (R02301, EC 6.3.3.2). Catalysed by 5-formyltetrahydrofolate cyclo-ligase: A1122_00450.
* Tetrahydrofolate <=> 10-Formyltetrahydrofolate. L-Methionyl-tRNA + 10-Formyltetrahydrofolate <=> Tetrahydrofolate + N-Formylmethionyl-tRNA (R03940, EC 2.1.2.9). Catalysed by methionyl-tRNA formyltransferase: fmt (A1122_03945).
* Tetrahydrofolate <=> 5,10-Methenyltetrahydrofolate. 5'-Phosphoribosylglycinamide + 5,10-Methenyltetrahydrofolate + H2O <=> 5'-Phosphoribosyl-N-formylglycinamide + Tetrahydrofolate (R04326, EC 2.1.2.2). Catalysed by phosphoribosylglycinamide formyltransferase 1: purN.
* Folate <=> Tetrahydrofolate. Tetrahydrofolate + 2 NADP+ <=> Folate + 2 NADPH + 2 H+ (R00940, EC 1.5.1.3). Catalysed by dihydrofolate reductase: folA.
* Dihydrofolate <=> Folate. Dihydrofolate + NADP+ <=> Folate + NADPH + H+ (R02236, EC 1.5.1.3). Catalysed by dihydrofolate reductase: folA.
* Thiosulfate <=> Sulfite. Thiosulfate + Cyanide ion <=> Sulfite + Thiocyanate (R01931, EC 2.8.1.1). Catalysed by thiosulfate/3-mercaptopyruvate sulfurtransferase: A1122_19860; thiosulfate sulfurtransferase: glpE (A1122_04535).
* P1,P4-Bis(5'-adenosyl)tetraphosphate <=> ADP. P1,P4-Bis(5'-adenosyl)tetraphosphate + H2O <=> 2 ADP (R00125, EC 3.6.1.41). Catalysed by bis(5'-nucleosyl)-tetraphosphatase (symmetrical): apaH (A1122_02635).
* AMP <=> Adenine. AMP + H2O <=> Adenine + D-Ribose 5-phosphate (R00182, EC 3.2.2.4). Catalysed by AMP nucleosidase: A1122_14700; pyrimidine/purine-5'-nucleotide nucleosidase: A1122_20855.
* Adenosine <=> Adenine. Adenosine + Orthophosphate <=> Adenine + alpha-D-Ribose 1-phosphate (R01561, EC 2.4.2.1). Catalysed by purine-nucleoside phosphorylase: A1122_19740; purine-nucleoside phosphorylase: deoD; purine-nucleoside/S-methyl-5'-thioadenosine phosphorylase / adenosine deaminase: A1122_09595; purine/pyrimidine-nucleoside phosphorylase: A1122_09905.
* AMP <=> Adenine. AMP + Diphosphate <=> Adenine + 5-Phospho-alpha-D-ribose 1-diphosphate (R00190, EC 2.4.2.7). Catalysed by adenine phosphoribosyltransferase: A1122_05735, A1122_10345.
* ATP <=> AMP. ATP + H2O <=> AMP + Diphosphate (R00087, EC 3.6.1.9). Catalysed by nucleoside triphosphate diphosphatase: mazG.
* ATP <=> 3',5'-Cyclic AMP. ATP <=> 3',5'-Cyclic AMP + Diphosphate (R00089, EC 4.6.1.1). Catalysed by adenylate cyclase, class 1: cyaA; adenylate cyclase, class 2: A1122_19780.
* 3',5'-Cyclic AMP <=> AMP. 3',5'-Cyclic AMP + H2O <=> AMP (R00191, EC 3.1.4.17, 3.1.4.53). Catalysed by 3',5'-cyclic-nucleotide phosphodiesterase: A1122_12575; 3',5'-cyclic-AMP phosphodiesterase: A1122_01735.
* dATP <=> dADP. dATP + Pyruvate <=> dADP + Phosphoenolpyruvate (R01138, EC 2.7.1.40). Catalysed by pyruvate kinase: A1122_14175, A1122_15835.
* dADP <=> dAMP. ATP + dAMP <=> ADP + dADP (R01547, EC 2.7.4.3). Catalysed by adenylate kinase: adk.
* dAMP <=> Deoxyadenosine. dAMP + H2O <=> Deoxyadenosine + Orthophosphate (R02088, EC 3.1.3.5, 3.1.3.89). Catalysed by 5'-nucleotidase: A1122_12975; 5'/3'-nucleotidase: surE; 5'-deoxynucleotidase: A1122_13320; 5'-nucleotidase / UDP-sugar diphosphatase: A1122_10495, A1122_10500.
* Deoxyadenosine <=> Adenine. Deoxyadenosine + Orthophosphate <=> Adenine + 2-Deoxy-D-ribose 1-phosphate (R02557, EC 2.4.2.1). Catalysed by purine-nucleoside phosphorylase: A1122_19740; purine-nucleoside phosphorylase: deoD.
* ATP <=> dATP. ATP + Formate <=> dATP + CO2 + H2O (R11634, EC 1.1.98.6). Catalysed by ribonucleoside-triphosphate reductase (formate): A1122_08630.
* Methanesulfonic acid <=> Sulfite. Methanesulfonic acid + Reduced FMN + Oxygen <=> FMN + Sulfite + H2O + Formaldehyde (R10206, EC 1.14.14.34, 1.14.14.5). Catalysed by FMN reductase: A1122_07525; alkanesulfonate monooxygenase: A1122_07535.
* Dimethyl sulfide <=> Dimethyl sulfoxide. Dimethyl sulfide + Menaquinone + H2O <=> Dimethyl sulfoxide + Menaquinol (R09501, EC 1.8.5.3). Catalysed by anaerobic dimethyl sulfoxide reductase subunit A: A1122_09310, A1122_11155; anaerobic dimethyl sulfoxide reductase subunit B: A1122_09315, A1122_11150; anaerobic dimethyl sulfoxide reductase subunit C: A1122_09320, A1122_11145.
* L-Methionine <=> L-Methionine S-oxide. L-Methionine + Thioredoxin disulfide + H2O <=> L-Methionine S-oxide + Thioredoxin (R02025, EC 1.8.4.14). Catalysed by L-methionine (R)-S-oxide reductase: A1122_17365.
* Cob(I)yrinate a,c diamide <=> Adenosyl cobyrinate a,c diamide. Cob(I)yrinate a,c diamide + ATP <=> Adenosyl cobyrinate a,c diamide + Triphosphate (R05220, EC 2.5.1.17). Catalysed by cob(I)alamin adenosyltransferase: A1122_15080.
* 1-(5'-Phosphoribosyl)-5-amino-4-imidazolecarboxamide <=> 5-Amino-4-imidazolecarboxyamide. 1-(5'-Phosphoribosyl)-5-amino-4-imidazolecarboxamide + Diphosphate <=> 5-Amino-4-imidazolecarboxyamide + 5-Phospho-alpha-D-ribose 1-diphosphate (R04378, EC 2.4.2.7). Catalysed by adenine phosphoribosyltransferase: A1122_05735, A1122_10345.
* IMP <=> Inosine. ATP + Inosine <=> ADP + IMP (R01131, EC 2.7.1.73). Catalysed by inosine kinase: A1122_10480.
* Hypoxanthine <=> Deoxyinosine. Deoxyinosine + Orthophosphate <=> Hypoxanthine + 2-Deoxy-D-ribose 1-phosphate (R02748, EC 2.4.2.1). Catalysed by purine-nucleoside phosphorylase: A1122_19740; purine-nucleoside phosphorylase: deoD.
* IMP <=> Hypoxanthine. IMP + Diphosphate <=> Hypoxanthine + 5-Phospho-alpha-D-ribose 1-diphosphate (R01132, EC 2.4.2.8). Catalysed by hypoxanthine phosphoribosyltransferase: A1122_08865.
* IMP <=> GMP. IMP + Ammonia + NADP+ <=> GMP + NADPH + H+ (R01134, EC 1.7.1.7). Catalysed by GMP reductase: A1122_08760.
* Dimethylallyl diphosphate <=> tRNA containing 6-isopentenyladenosine. Dimethylallyl diphosphate + tRNA adenine <=> Diphosphate + tRNA containing 6-isopentenyladenosine (R01122, EC 2.5.1.75). Catalysed by tRNA dimethylallyltransferase: miaA (A1122_03260).
* 3-Methyl-2-oxobutanoic acid <=> L-Valine. L-Valine + Pyruvate <=> 3-Methyl-2-oxobutanoic acid + L-Alanine (R01215, EC 2.6.1.66). Catalysed by valine--pyruvate aminotransferase: avtA (A1122_05410); alanine-synthesizing transaminase: A1122_13325.
* 2-Oxobutanoate <=> Propanoyl-CoA. 2-Oxobutanoate + CoA <=> Propanoyl-CoA + Formate (R06987, EC 2.3.1.54). Catalysed by formate C-acetyltransferase: A1122_19040.
* alpha-D-Glucose <=> D-Fructose (R00878, EC 5.3.1.5). Catalysed by xylose isomerase: A1122_05640.
* D-Fructose <=> D-Fructose 6-phosphate. ATP + D-Fructose <=> ADP + D-Fructose 6-phosphate (R00760, EC 2.7.1.4). Catalysed by fructokinase: A1122_09915.
* D-Fructose 1-phosphate <=> Glycerone phosphate. D-Fructose 1-phosphate <=> Glycerone phosphate + D-Glyceraldehyde (R02568, EC 4.1.2.13). Catalysed by fructose-bisphosphate aldolase, class II: A1122_00405, A1122_06025.
* D-Fructose 1-phosphate <=> D-Fructose 1,6-bisphosphate. ATP + D-Fructose 1-phosphate <=> ADP + D-Fructose 1,6-bisphosphate (R13203, EC 2.7.1.56). Catalysed by 1-phosphofructokinase: fruK (A1122_20385).
* D-Mannose <=> D-Mannose 6-phosphate. Protein N(pi)-phospho-L-histidine + D-Mannose <=> Protein histidine + D-Mannose 6-phosphate (R02630, EC 2.7.1.191). Catalysed by mannose PTS system EIIAB component: A1122_17080; mannose PTS system EIIC component: A1122_17085; mannose PTS system EIID component: A1122_17090.
* D-Fructose <=> D-Fructose 1-phosphate. Protein N(pi)-phospho-L-histidine + D-Fructose <=> Protein histidine + D-Fructose 1-phosphate (R03232, EC 2.7.1.202). Catalysed by fructose PTS system EIIBC or EIIC component: A1122_20390.
* alpha-D-Glucose <=> beta-D-Glucose (R01602, EC 5.1.3.3). Catalysed by aldose 1-epimerase: galM.
* beta-D-Glucose <=> beta-D-Glucose 6-phosphate. ATP + beta-D-Glucose <=> ADP + beta-D-Glucose 6-phosphate (R01600, EC 2.7.1.2). Catalysed by glucokinase: glk.
* alpha-D-Glucose 6-phosphate <=> alpha-D-Glucose. Protein N(pi)-phospho-L-histidine + D-Glucose <=> Protein histidine + alpha-D-Glucose 6-phosphate (R02738, EC 2.7.1.199). Catalysed by sugar PTS system EIIA component: A1122_11000; glucose PTS system EIICB or EIICBA component: A1122_17840.
* CTP <=> CMP. CTP + H2O <=> CMP + Diphosphate (R00515, EC 3.6.1.65, 3.6.1.9, 3.6.1.-). Catalysed by nucleoside triphosphate diphosphatase: mazG; nucleoside triphosphate pyrophosphatase: A1122_07765; (d)CTP diphosphatase: A1122_15320.
* CMP <=> Cytosine. CMP + H2O <=> Cytosine + D-Ribose 5-phosphate (R00510, EC 3.2.2.10). Catalysed by pyrimidine/purine-5'-nucleotide nucleosidase: A1122_20855.
* CMP <=> Cytidine. CMP + H2O <=> Cytidine + Orthophosphate (R00511, EC 3.1.3.5, 3.1.3.-). Catalysed by 5'-nucleotidase: A1122_12975; 5'/3'-nucleotidase: surE; pyrimidine 5'-nucleotidase: A1122_14665; 5'-nucleotidase / UDP-sugar diphosphatase: A1122_10495, A1122_10500.
* Cytidine <=> Uridine. Cytidine + H2O <=> Uridine + Ammonia (R01878, EC 3.5.4.5). Catalysed by cytidine deaminase: A1122_18350.
* Uracil <=> Cytosine. Cytosine + H2O <=> Uracil + Ammonia (R00974, EC 3.5.4.1). Catalysed by cytosine/creatinine deaminase: A1122_04335.
* Cytidine <=> Cytosine. Cytidine + Orthophosphate <=> Cytosine + alpha-D-Ribose 1-phosphate (R02296, EC 2.4.2.2). Catalysed by purine/pyrimidine-nucleoside phosphorylase: A1122_09905.
* CMP <=> Cytidine. ATP + Cytidine <=> ADP + CMP (R00513, EC 2.7.1.48). Catalysed by uridine kinase: A1122_18285.
* CMP <=> Cytidine. UTP + Cytidine <=> UDP + CMP (R00516). Catalysed by uridine kinase: A1122_18285.
* CMP <=> Cytidine. GTP + Cytidine <=> GDP + CMP (R00517, EC 2.7.1.48). Catalysed by uridine kinase: A1122_18285.
* CMP <=> Cytidine. dATP + Cytidine <=> dADP + CMP (R01548). Catalysed by uridine kinase: A1122_18285.
* CMP <=> Cytidine. dGTP + Cytidine <=> dGDP + CMP (R02091). Catalysed by uridine kinase: A1122_18285.
* CMP <=> Cytidine. dCTP + Cytidine <=> dCDP + CMP (R02371). Catalysed by uridine kinase: A1122_18285.
* CMP <=> Cytidine. dUTP + Cytidine <=> dUDP + CMP (R02372). Catalysed by uridine kinase: A1122_18285.
* CDP <=> CMP. ATP + CMP <=> ADP + CDP (R00512, EC 2.7.4.25). Catalysed by CMP/dCMP kinase: cmk (A1122_19080).
* dCTP <=> dCMP. dCTP + H2O <=> dCMP + Diphosphate (R01668, EC 3.6.1.65). Catalysed by (d)CTP diphosphatase: A1122_15320.
* dCTP <=> dUTP. dCTP + H2O <=> dUTP + Ammonia (R02325, EC 3.5.4.13). Catalysed by dCTP deaminase: dcd (A1122_18280).
* dUDP <=> dUMP. ATP + dUMP <=> ADP + dUDP (R02098, EC 2.7.4.9). Catalysed by dTMP kinase: tmk.
* dUTP <=> UTP. UTP + Formate <=> dUTP + CO2 + H2O (R11635, EC 1.1.98.6). Catalysed by ribonucleoside-triphosphate reductase (formate): A1122_08630.
* CTP <=> dCTP. CTP + Formate <=> dCTP + CO2 + H2O (R11636, EC 1.1.98.6). Catalysed by ribonucleoside-triphosphate reductase (formate): A1122_08630.
* L-Serine <=> D-Serine (R00589, EC 5.1.1.10). Catalysed by amino-acid racemase: A1122_12250; amino-acid racemase: A1122_17450.
* L-Serine <=> Dehydroalanine. L-Serine <=> Dehydroalanine + H2O (R00590, EC 4.3.1.17). Catalysed by L-serine dehydratase: A1122_17010.
* L-Serine <=> 5,10-Methylenetetrahydromethanopterin. L-Serine + 5,6,7,8-Tetrahydromethanopterin <=> 5,10-Methylenetetrahydromethanopterin + Glycine + H2O (R09099, EC 2.1.2.1). Catalysed by glycine hydroxymethyltransferase: glyA.
* Chitobiose <=> N-Acetyl-D-glucosamine. Chitobiose + H2O <=> 2 N-Acetyl-D-glucosamine (R00022, EC 3.2.1.52). Catalysed by beta-N-acetylhexosaminidase: A1122_17805; hexosaminidase: A1122_12930.
* Uroporphyrinogen I <=> Coproporphyrinogen I. Uroporphyrinogen I <=> Coproporphyrinogen I + 4 CO2 (R04972, EC 4.1.1.37). Catalysed by uroporphyrinogen decarboxylase: hemE.
* Heme <=> Heme O. Heme + H2O + trans,trans-Farnesyl diphosphate <=> Heme O + Diphosphate (R07411, EC 2.5.1.141). Catalysed by heme o synthase: A1122_10120.
* Hydroxyproline <=> L-1-Pyrroline-3-hydroxy-5-carboxylate. Hydroxyproline + NAD+ <=> L-1-Pyrroline-3-hydroxy-5-carboxylate + NADH + H+ (R03291, EC 1.5.1.2). Catalysed by pyrroline-5-carboxylate reductase: A1122_00295.
* Hydroxyproline <=> L-1-Pyrroline-3-hydroxy-5-carboxylate. Hydroxyproline + NADP+ <=> L-1-Pyrroline-3-hydroxy-5-carboxylate + NADPH + H+ (R03293, EC 1.5.1.2). Catalysed by pyrroline-5-carboxylate reductase: A1122_00295.
* alpha-D-Ribose 1-phosphate <=> D-Ribose 5-phosphate (R01057, EC 5.4.2.2, 5.4.2.7). Catalysed by phosphoglucomutase: A1122_12645; phosphopentomutase: A1122_02885.
* UMP <=> UTP. UTP + H2O <=> UMP + Diphosphate (R00662, EC 3.6.1.9, 3.6.1.-). Catalysed by nucleoside triphosphate diphosphatase: mazG; nucleoside triphosphate pyrophosphatase: A1122_07765; UTP pyrophosphatase: A1122_02140.
* UMP <=> Uridine. UMP + H2O <=> Uridine + Orthophosphate (R00963, EC 3.1.3.5, 3.1.3.-). Catalysed by 5'-nucleotidase: A1122_12975; 5'/3'-nucleotidase: surE; pyrimidine 5'-nucleotidase: A1122_14665; 5'-nucleotidase / UDP-sugar diphosphatase: A1122_10495, A1122_10500.
* UMP <=> Uracil. UMP + Diphosphate <=> Uracil + 5-Phospho-alpha-D-ribose 1-diphosphate (R00966, EC 2.4.2.9). Catalysed by uracil phosphoribosyltransferase: upp (A1122_11420).
* UMP <=> Uridine. UTP + Uridine <=> UDP + UMP (R00967). Catalysed by uridine kinase: A1122_18285.
* UMP <=> Uridine. GTP + Uridine <=> GDP + UMP (R00968, EC 2.7.1.48). Catalysed by uridine kinase: A1122_18285.
* UMP <=> Uridine. ITP + Uridine <=> IDP + UMP (R00970). Catalysed by uridine kinase: A1122_18285.
* UMP <=> Uridine. dGTP + Uridine <=> dGDP + UMP (R01880). Catalysed by uridine kinase: A1122_18285.
* UMP <=> Uridine. dTTP + Uridine <=> dTDP + UMP (R02097). Catalysed by uridine kinase: A1122_18285.
* UMP <=> Uridine. dCTP + Uridine <=> dCDP + UMP (R02327). Catalysed by uridine kinase: A1122_18285.
* UMP <=> Uridine. dUTP + Uridine <=> dUDP + UMP (R02332). Catalysed by uridine kinase: A1122_18285.
* UMP <=> Uracil. UMP + H2O <=> Uracil + D-Ribose 5-phosphate (R12955, EC 3.2.2.10). Catalysed by pyrimidine/purine-5'-nucleotide nucleosidase: A1122_20855.
* Riboflavin <=> FMN. FMN + H2O <=> Riboflavin + Orthophosphate (R00548, EC 3.1.3.102, 3.1.3.2). Catalysed by 4-phytase / acid phosphatase: A1122_17635; FMN hydrolase / 5-amino-6-(5-phospho-D-ribitylamino)uracil phosphatase: A1122_06625.
* Thiamin diphosphate <=> Thiamin monophosphate. Thiamin diphosphate + H2O <=> Thiamin monophosphate + Orthophosphate (R00615, EC 3.6.1.-). Catalysed by ribosome biogenesis GTPase / thiamine phosphate phosphatase: A1122_03305.
* Thiamin diphosphate <=> Thiamin triphosphate. Thiamin diphosphate + ADP <=> Thiamin triphosphate + AMP (R11319, EC 2.7.4.3). Catalysed by adenylate kinase: adk.
* Inositol 1-phosphate <=> myo-Inositol. Inositol 1-phosphate + H2O <=> myo-Inositol + Orthophosphate (R01185, EC 3.1.3.25). Catalysed by myo-inositol-1(or 4)-monophosphatase: A1122_11820.
* myo-Inositol <=> 2,4,6/3,5-Pentahydroxycyclohexanone. myo-Inositol + NAD+ <=> 2,4,6/3,5-Pentahydroxycyclohexanone + NADH + H+ (R01183, EC 1.1.1.18). Catalysed by myo-inositol 2-dehydrogenase / D-chiro-inositol 1-dehydrogenase: A1122_13215, A1122_13220.
* 2,4,6/3,5-Pentahydroxycyclohexanone <=> 3D-3,5/4-Trihydroxycyclohexane-1,2-dione. 2,4,6/3,5-Pentahydroxycyclohexanone <=> 3D-3,5/4-Trihydroxycyclohexane-1,2-dione + H2O (R02782, EC 4.2.1.44). Catalysed by inosose dehydratase: A1122_13185.
* 3D-3,5/4-Trihydroxycyclohexane-1,2-dione <=> 5-Deoxy-D-glucuronate. 3D-3,5/4-Trihydroxycyclohexane-1,2-dione + H2O <=> 5-Deoxy-D-glucuronate (R08603, EC 3.7.1.22). Catalysed by 3D-(3,5/4)-trihydroxycyclohexane-1,2-dione acylhydrolase (decyclizing): A1122_13225.
* 5-Deoxy-D-glucuronate <=> 2-Deoxy-5-keto-D-gluconic acid (R08503, EC 5.3.1.30). Catalysed by 5-deoxy-glucuronate isomerase: A1122_13180.
* Menaquinone <=> Menaquinol. Menaquinone + H+ + NADH <=> Menaquinol + NAD+ (R02964, EC 1.6.5.2). Catalysed by NAD(P)H dehydrogenase (quinone): A1122_16575; NAD(P)H dehydrogenase (quinone): A1122_17655.
* 2-Polyprenyl-6-methoxyphenol <=> 2-Polyprenyl-6-methoxy-1,4-benzoquinone. 2-Polyprenyl-6-methoxyphenol + Oxygen <=> 2-Polyprenyl-6-methoxy-1,4-benzoquinone + H2O (R08773, EC 1.14.13.-). Catalysed by 2-octaprenyl-6-methoxyphenol hydroxylase: A1122_00470.
* 2-Polyprenyl-6-methoxy-1,4-benzoquinone <=> 2-Polyprenyl-3-methyl-6-methoxy-1,4-benzoquinone. 2-Polyprenyl-6-methoxy-1,4-benzoquinone + S-Adenosyl-L-methionine <=> 2-Polyprenyl-3-methyl-6-methoxy-1,4-benzoquinone + S-Adenosyl-L-homocysteine (R08774). Catalysed by demethylmenaquinone methyltransferase / 2-methoxy-6-polyprenyl-1,4-benzoquinol methylase: ubiE.
* 2-Polyprenyl-3-methyl-6-methoxy-1,4-benzoquinone <=> 2-Polyprenyl-3-methyl-5-hydroxy-6-methoxy-1,4-benzoquinone. 2-Polyprenyl-3-methyl-6-methoxy-1,4-benzoquinone + Reduced acceptor + Oxygen <=> 2-Polyprenyl-3-methyl-5-hydroxy-6-methoxy-1,4-benzoquinone + Acceptor + H2O (R08775, EC 1.14.13.-). Catalysed by 3-demethoxyubiquinol 3-hydroxylase: ubiF.
* Links Ubiquinol and Ubiquinone. 2 Ubiquinol + Oxygen + 4 H+ <=> 2 Ubiquinone + 2 H2O + 4 H+ (R11325, EC 7.1.1.7). Catalysed by cytochrome bd ubiquinol oxidase subunit I: A1122_19440; cytochrome bd ubiquinol oxidase subunit II: A1122_19445.
* Links Ubiquinol and Ubiquinone. 2 Ubiquinol + Oxygen + 8 H+ <=> 2 Ubiquinone + 2 H2O + 8 H+ (R11335, EC 7.1.1.3). Catalysed by cytochrome o ubiquinol oxidase subunit II: A1122_10140; cytochrome o ubiquinol oxidase subunit I: A1122_10135.
* meso-2,6-Diaminoheptanedioate <=> UDP-N-acetylmuramoyl-L-alanyl-gamma-D-glutamyl-meso-2,6-diaminopimelate. ATP + UDP-N-acetylmuramoyl-L-alanyl-D-glutamate + meso-2,6-Diaminoheptanedioate <=> ADP + Orthophosphate + UDP-N-acetylmuramoyl-L-alanyl-gamma-D-glutamyl-meso-2,6-diaminopimelate (R02788, EC 6.3.2.13). Catalysed by UDP-N-acetylmuramoyl-L-alanyl-D-glutamate--2,6-diaminopimelate ligase: murE (A1122_02330).
* UDP-N-acetylmuramoyl-L-alanyl-gamma-D-glutamyl-meso-2,6-diaminopimelate <=> UDP-N-acetylmuramoyl-L-alanyl-D-glutamyl-6-carboxy-L-lysyl-D-alanyl-D-alanine. ATP + UDP-N-acetylmuramoyl-L-alanyl-gamma-D-glutamyl-meso-2,6-diaminopimelate + D-Alanyl-D-alanine <=> ADP + Orthophosphate + UDP-N-acetylmuramoyl-L-alanyl-D-glutamyl-6-carboxy-L-lysyl-D-alanyl-D-alanine (R04617, EC 6.3.2.10). Catalysed by UDP-N-acetylmuramoyl-tripeptide--D-alanyl-D-alanine ligase: murF (A1122_02325).
* UDP-N-acetylmuramoyl-L-alanyl-D-glutamyl-6-carboxy-L-lysyl-D-alanyl-D-alanine <=> Undecaprenyl-diphospho-N-acetylmuramoyl-L-alanyl-D-glutamyl-meso-2,6-diaminopimeloyl-D-alanyl-D-alanine. UDP-N-acetylmuramoyl-L-alanyl-D-glutamyl-6-carboxy-L-lysyl-D-alanyl-D-alanine + di-trans,poly-cis-Undecaprenyl phosphate <=> UMP + Undecaprenyl-diphospho-N-acetylmuramoyl-L-alanyl-D-glutamyl-meso-2,6-diaminopimeloyl-D-alanyl-D-alanine (R05630, EC 2.7.8.13). Catalysed by phospho-N-acetylmuramoyl-pentapeptide-transferase: mraY (A1122_02320).
* Undecaprenyl-diphospho-N-acetylmuramoyl-L-alanyl-D-glutamyl-meso-2,6-diaminopimeloyl-D-alanyl-D-alanine <=> Undecaprenyl-diphospho-N-acetylmuramoyl-(N-acetylglucosamine)-L-alanyl-D-glutamyl-meso-2,6-diaminopimeloyl-D-alanyl-D-alanine. Undecaprenyl-diphospho-N-acetylmuramoyl-L-alanyl-D-glutamyl-meso-2,6-diaminopimeloyl-D-alanyl-D-alanine + UDP-N-acetyl-alpha-D-glucosamine <=> Undecaprenyl-diphospho-N-acetylmuramoyl-(N-acetylglucosamine)-L-alanyl-D-glutamyl-meso-2,6-diaminopimeloyl-D-alanyl-D-alanine + UDP (R05032, EC 2.4.1.227). Catalysed by UDP-N-acetylglucosamine--N-acetylmuramyl-(pentapeptide) pyrophosphoryl-undecaprenol N-acetylglucosamine transferase: murG (A1122_02305).
* UDP-glucose <=> D-Glucose 1-phosphate. UDP-glucose + H2O <=> UMP + D-Glucose 1-phosphate (R00287, EC 3.6.1.9). Catalysed by nucleoside triphosphate diphosphatase: mazG.
* Sucrose <=> D-Glucose + D-Fructose. Sucrose + H2O <=> D-Fructose + D-Glucose (R00801, EC 3.2.1.20). Catalysed by alpha-glucosidase: A1122_00800, A1122_09965.
* alpha,alpha'-Trehalose 6-phosphate <=> D-Glucose. H2O + alpha,alpha'-Trehalose 6-phosphate <=> D-Glucose + D-Glucose 6-phosphate (R00837, EC 3.2.1.93). Catalysed by trehalose-6-phosphate hydrolase: A1122_07910.
* Cellobiose <=> D-Glucose. Cellobiose + H2O <=> 2 D-Glucose (R00306, EC 3.2.1.21). Catalysed by beta-glucosidase: A1122_01995, A1122_12025.
* Cellodextrin <=> Cellobiose. Cellodextrin + (n-2) H2O <=> (n-2) D-Glucose + Cellobiose (R02887, EC 3.2.1.21). Catalysed by beta-glucosidase: A1122_01995, A1122_12025.
* beta-D-Glucoside <=> D-Glucose. beta-D-Glucoside + H2O <=> D-Glucose + ROH (R03527, EC 3.2.1.21). Catalysed by beta-glucosidase: A1122_01995, A1122_12025.
* 3-Dehydro-L-gulonate <=> 3-Dehydro-L-gulonate 6-phosphate. 3-Dehydro-L-gulonate + ATP <=> 3-Dehydro-L-gulonate 6-phosphate + ADP (R07127, EC 2.7.1.53). Catalysed by L-xylulokinase: A1122_09265.
* L-Xylulose <=> L-Xylulose 5-phosphate. ATP + L-Xylulose <=> ADP + L-Xylulose 5-phosphate (R01901, EC 2.7.1.53). Catalysed by L-xylulokinase: A1122_09265.
* L-Xylulose <=> L-Xylulose 1-phosphate. ATP + L-Xylulose <=> ADP + L-Xylulose 1-phosphate (R01902, EC 2.7.1.5). Catalysed by rhamnulokinase: rhaB (A1122_03490).
* L-Xylulose 1-phosphate <=> Glycolaldehyde. L-Xylulose 1-phosphate <=> Glycerone phosphate + Glycolaldehyde (R01785, EC 4.1.2.19). Catalysed by rhamnulose-1-phosphate aldolase: A1122_03500.
* L-Arabinose <=> L-Ribulose (R01761, EC 5.3.1.4). Catalysed by L-arabinose isomerase: A1122_14880.
